EMBL GEMs Lactobacillus acidipiscis ACA DC 1533: Glyoxylate Metabolism
Organism: Lactobacillus acidipiscis ACA DC 1533
3 reactions and 2 genes.
The model file names no subsystems; reactions are grouped by the subsystem or pathway that their identifiers have in BiGG, VMH, KEGG or MetaCyc, so a group may be only a fragment of its pathway.

reaction | equation | compartment | EC | gene rule | PMID
Glycerate kinase | ATP + (R)-Glycerate => 3-Phospho-D-glycerate + ADP + H+ | cytosol | 2.7.1.31 | BQ5903_RS09960 | -
Glycolate dehydrogenase (NAD) | Glyoxylate + H+ + NADH => Glycolate + NAD+ | cytosol | 1.1.1.79 | BQ5903_RS10635 | -
Glycolate dehydrogenase (NADP) | Glyoxylate + H+ + NADPH => Glycolate + NADP+ | cytosol | 1.1.1.79 | BQ5903_RS10635 | -

Genes: BQ5903_RS09960, BQ5903_RS10635